SRR9274978.asm1 (Gibbons-Lab/2021_microbiome_course_data): genome-scale metabolic model of an organism or community that the file does not name
File SRR9274978.asm1.xml.gz in the GitHub repository Gibbons-Lab/2021_microbiome_course_data.
Description: This model was built with CarveMe version 1.5.1

The model has 1912 reactions, 1206 metabolites and 522 genes. Metabolites by compartment: cytosol 787, extracellular space 220, periplasm 199.
The model file names no subsystems; reactions are grouped by the subsystem or pathway that their identifiers have in BiGG, VMH, KEGG or MetaCyc, so a group may be only a fragment of its pathway.

Subsystems (reactions, genes):
- Exchange and demand reactions: 220, 0
- Transport, Inner Membrane: 185, 93
- Transport: 156, 110
- Alternate Carbon Metabolism: 88, 66
- Nucleotide Salvage Pathway: 87, 42
- Glycerophospholipid metabolism: 85, 9
- Cofactor and Prosthetic Group Biosynthesis: 82, 63
- PHAs Metabolism: 67, 2
- Transport, Outer Membrane Porin: 62, 2
- Transport, extracellular: 48, 29
- Cell Envelope Biosynthesis: 43, 25
- Amino Acid Metabolism: 42, 24
- Inorganic Ion Transport and Metabolism: 37, 34
- Reactions with no subsystem: 33, 21
- Purine and Pyrimidine Biosynthesis: 29, 31
- Glycolysis / Gluconeogenesis: 26, 28
- Arginine and proline metabolism: 24, 18
- Methionine Metabolism: 24, 14
- Tyrosine, Tryptophan, and Phenylalanine Metabolism: 20, 22
- Fatty Acid Metabolism: 18, 11
- Valine, leucine, and isoleucine metabolism: 18, 16
- Cofactor and Prosthetic Group Metabolism: 16, 15
- Threonine and Lysine Metabolism: 16, 19
- Pentose phosphate pathway: 14, 13
- Cysteine Metabolism: 13, 12
- Nucleotide Metabolism: 13, 11
- Histidine metabolism: 13, 11
- Oxidative Phosphorylation: 13, 15
- Starch and sucrose metabolism: 13, 14
- Folate Metabolism: 13, 11
- Glycine and Serine Metabolism: 12, 15
- Amino acids and related molecules: 12, 9
- Citric Acid Cycle: 12, 13
- ATP-driven transport: 12, 17
- Transport, Outer Membrane: 11, 0
- Butanoate metabolism: 11, 9
- Purine metabolism: 11, 7
- Murein Recycling: 10, 8
- Pyruvate metabolism: 10, 14
- Xenobiotic tolerance: 10, 1
- Carbohydrates and related molecules: 8, 5
- Polyprenyl Metabolism: 8, 3
- Glutamate metabolism: 8, 15
- Metabolite Repair: 8, 2
- Alanine and Aspartate Metabolism: 7, 11
- Lipid Metabolism: 7, 4
- Glycine, serine and threonine metabolism: 7, 6
- Fatty acid activation: 7, 5
- Mannan Metabolism: 7, 1
- Pentose and glucuronate interconversions: 6, 3
- Membrane Lipid Metabolism: 6, 4
- Nitrogen metabolism: 6, 5
- Secondary transporters: 6, 4
- Vitamins and Cofactor Biosynthesis: 6, 2
- Lysine metabolism: 5, 3
- Redox Metabolism: 5, 3
- Pyrimidine metabolism: 5, 4
- Folate biosynthesis: 5, 3
- Central Metabolism: 4, 4
- Transport, ABC system: 4, 12
- Transport of unknown mechanism: 4, 1
- Fructose and mannose metabolism: 4, 2
- Murein Biosynthesis: 4, 5
- Methylglyoxal Metabolism: 4, 7
- Aromatic Compound degradation: 4, 1
- Fatty acid synthesis: 4, 1
- Iron uptake and metabolism: 4, 1
- Xylan Metabolism: 4, 2
- Anaplerotic Reactions: 4, 4
- Amino acid metabolism: Valine, Leucine and Isoleucine biosynthesis: 3, 3
- Lysine biosynthesis: 3, 2
- Purine metabolism (De novo): 3, 4
- Glyoxylate and dicarboxylate metabolism: 3, 3
- Alternate Carbon and Nitrogen source, Amines and Polyamines Metabolism: 3, 1
- Glyoxylate Metabolism: 3, 2
- Inositol phosphate metabolism: 3, 2
- Sulfur metabolism: 3, 0
- Valine, leucine and isoleucine degradation: 3, 1
- Nucleotides and nucleic acids: 3, 2
- Thiamine metabolism: 3, 2
- Cell Wall/Membrane/Envelope Metabolism: 3, 2
- Energy Production and Conversion: 2, 2
- Selenoamino acid metabolism: 2, 2
- Nucleotides: 2, 2
- Stickland Reaction: 2, 2
- Glycerolipid metabolism: 2, 6
- Alanine, aspartate and glutamate metabolism: 2, 1
- One carbon pool by folate: 2, 2
- NAD Metabolism: 2, 2
- Fatty Acid Degradation: 2, 5
- Oxidoreduction of electron transfer metabolites: 2, 1
- PEP-dependent transporter: 2, 1
- Galactose metabolism: 2, 2
- Glucan Metabolism: 2, 2
- Terpenoid backbone biosynthesis: 2, 1
- Biomass and maintenance functions: 2, 1
- TCA cycle: 2, 2
- Inorganic polyphosphates metabolism: 2, 1
- Aminosugar metabolism: 2, 2
- Pantothenate and CoA biosynthesis: 1, 0
- Carbohydrate Metabolism: 1, 1
- Aminosugars metabolism: 1, 1
- Glycolysis/Gluconeogensis/Butanoate metabolism: 1, 0
- Riboflavin metabolism: 1, 2
- Amino acid metabolism: Cysteine and Methionine metabolism: 1, 1
- IMP Biosynthesis: 1, 2
- Ubiquinone Biosynthesis: 1, 0
- Phenylalanine, tyrosine and tryptophan biosynthesis: 1, 2
- Cofactor and Prosthetic Group Biosynthesis, Pantothenate and CoA Biosynthesis: 1, 1
- Cell Envelope Biosynthesis, Cellulose Metabolism: 1, 1
- Cellulose Metabolism: 1, 1
- Other Amino Acid Metabolism: 1, 2
- Carbon metabolism: 1, 0
- Heavy Metal Tolerance: 1, 1
- Alternate Carbon, Ascorbate and Aldarate Metabolism: 1, 1
- Alternate Carbon and Nitrogen source, D Amino acids Metabolism: 1, 0
- Pyrimidine catabolism: 1, 2
- Transport, solvent extrusion: 1, 1
- Methane metabolism: 1, 1
- Cholesterol metabolism: 1, 2
- Lysine degradation: 1, 0
- Putative Transporters: 1, 1
- Sulfite metabolism: 1, 0
- Citrate cycle (TCA cycle): 1, 1
- Lipids: 1, 1
- Fatty acid elongation: 1, 1
- L-alpha-aminoadipic acid (L-AAA) biosynthesis: 1, 0
- Laminarine Metabolism: 1, 2
- Alternate Carbon: 1, 1
- Cofactor biosynthesis: Folate biosynthesis: 1, 1
- Nicotinate and nicotinamide metabolism: 1, 1
- beta-Alanine metabolism: 1, 1
- Other: 1, 0
- NO3 transport: 1, 0
- ORN transport: 1, 1
- Aromatic Compounds Degradation, Phenylacetyl CoA Catabolom: 1, 0
- Pyruvate metabolism/TCA Reactions: 1, 1
- Calvin cycle/Pentose phosphate pathway: 1, 1
- Propanoate metabolism: 1, 2
- CoA Biosynthesis: 1, 1
- Translation: 1, 2
- Raffinose Metabolism: 1, 1
- Alternate Carbon source: 1, 1
- Sulfur Cysteine and methionine metabolism: 1, 0
- Tryptophan metabolism: 1, 4
- Peptidoglycan Metabolism: 1, 1
- Aromatic Compounds Degradation, Toluene Pathway: 1, 0
- Channel-type facilitator: 1, 1
- Coenzymes and prosthetic groups: 1, 0

Biomass reaction Biomass reaction: 0.000223 10-Formyltetrahydrofolate + 0.513689 L-Alanine + 0.000223 S-Adenosyl-L-methionine + 0.295792 L-Arginine + 0.241055 L-Asparagine + 0.241055 L-Aspartate + 54.1248 ATP + 0.005205 Calcium + 0.005205 Chloride + 0.000576 Coenzyme A + 0.0001 Co2+ + 0.133508 CTP + 0.000709 Copper + 0.09158 L-Cysteine + 0.026166 DATP + 0.027017 DCTP + 0.027017 DGTP + 0.026166 DTTP + 0.000223 Flavin adenine dinucleotide oxidized + 0.006715 Fe2+ + 0.007808 Iron (Fe3+) + 0.26316 L-Glutamine + 0.26316 L-Glutamate + 0.612638 Glycine + 0.215096 GTP + 48.6015 H2O + 0.094738 L-Histidine + 0.290529 L-Isoleucine + 0.195193 Potassium + 0.450531 L-Leucine + 0.343161 L-Lysine + 0.153686 L-Methionine + 0.008675 Magnesium + 0.000223 5,10-Methylenetetrahydrofolate + 0.000691 Manganese + 0.0001 Menaquinol 8 + 0.001831 Nicotinamide adenine dinucleotide + 0.000447 Nicotinamide adenine dinucleotide phosphate + 0.185265 L-Phenylalanine + 0.221055 L-Proline + 0.000223 Pyridoxal 5'-phosphate + 0.000223 Riboflavin C17H20N4O6 + 0.215792 L-Serine + 0.004338 Sulfate + 0.000223 5,6,7,8-Tetrahydrofolate + 0.000223 Thiamine diphosphate + 0.253687 L-Threonine + 0.056843 L-Tryptophan + 0.137896 L-Tyrosine + 0.1 Undecaprenyl-diphospho-N-acetylmuramoyl-(N-acetylglucosamine)-L-ala-D-glu-meso-2,6-diaminopimeloyl-D-ala-D-ala + 0.144104 UTP + 0.423162 L-Valine + 0.000341 Zinc => 53.95 ADP + 53.95 H+ + 53.9457 Phosphate + 0.773903 Diphosphate